Bacteroides_36 (cgj-tang/MAMBO_MCMC_run): Pyrimidine metabolism
Organism: an organism or community that the file does not name
45 reactions and 36 genes.
The model file names no subsystems; reactions are grouped by the subsystem or pathway that their identifiers have in BiGG, VMH, KEGG or MetaCyc, so a group may be only a fragment of its pathway.

reaction | equation | compartment | EC | gene rule | PMID
2',3'-Cyclic CMP 3'-nucleotidohydrolase | H2O + 2',3'-Cyclic CMP -> 3'-CMP | cytosol_0 | 3.1.4.16 | (kb|g.1754.peg.1672) or (kb|g.1754.peg.1050) | -
ATP:nucleoside-diphosphate phosphatransferase | ATP + UDP <-> ADP + UTP | cytosol_0 | 2.7.4.6 | kb|g.1754.peg.2177 | -
UTP:ammonia ligase(ADP-forming) | ATP + NH3 + UTP <-> ADP + Phosphate + CTP + 2 H+ | cytosol_0 | 6.3.4.2 | kb|g.1754.peg.835 | -
ATP:nucleoside-diphosphate phosphatransferase | ATP + CDP <-> ADP + CTP | cytosol_0 | 2.7.4.6 | kb|g.1754.peg.2177 | -
Ribonucleotide reductase: CTP | CTP + trdrd -> H2O + dCTP + trdox | cytosol_0 | 1.17.4.2 | kb|g.1754.peg.2117 | -
ATP:nucleoside-diphosphate phosphatransferase | ATP + dCDP <-> ADP + dCTP | cytosol_0 | 2.7.4.6 | kb|g.1754.peg.2177 | -
TRDR | NADPH + H+ + trdox <-> NADP + trdrd | cytosol_0 | 1.6.4.5, 1.8.1.9 | kb|g.1754.peg.2367 | -
Ribonucleotide reductase: UTP | UTP + trdrd -> H2O + dUTP + trdox | cytosol_0 | 1.17.4.2 | kb|g.1754.peg.2117 | -
ATP:nucleoside-diphosphate phosphatransferase | ATP + dUDP <-> ADP + dUTP | cytosol_0 | 2.7.4.6 | kb|g.1754.peg.2177 | -
dUTP nucleotidohydrolase | H2O + dUTP -> PPi + dUMP | cytosol_0 | 3.6.1.19, 3.6.1.23 | kb|g.1754.peg.269 | -
ATP:deoxyuridine 5'-phosphotransferase | ATP + Deoxyuridine <-> ADP + dUMP | cytosol_0 | 2.7.1.21 | kb|g.1754.peg.2073 | -
5,10-Methylenetetrahydrofolate:dUMP C-methyltransferase | 5-10-Methylenetetrahydrofolate + dUMP -> dTMP + Dihydrofolate | cytosol_0 | 2.1.1.45 | kb|g.1754.peg.1864 | -
ATP:thymidine 5'-phosphotransferase | ATP + Thymidine <-> ADP + dTMP | cytosol_0 | 2.7.1.21 | kb|g.1754.peg.2073 | -
Thymidylate 5'-phosphohydrolase | H2O + dTMP -> Phosphate + H+ + Thymidine | cytosol_0 | 3.1.3.35, 3.1.3.5 | kb|g.1754.peg.1050 | -
ATP:dTMP phosphotransferase | ATP + dTMP -> ADP + dTDP | cytosol_0 | 2.7.4.12, 2.7.4.13, 2.7.4.9 | unknown gene | -
ATP:nucleoside-diphosphate phosphatransferase | ATP + dTDP <-> ADP + TTP | cytosol_0 | 2.7.4.6 | kb|g.1754.peg.2177 | -
5'-nucleotidase (dUMP) | H2O + dUMP -> Phosphate + H+ + Deoxyuridine | cytosol_0 | 3.1.3.5 | (kb|g.1754.peg.1050) or (kb|g.1754.peg.1153) | -
deoxyuridine:orthophosphate 2-deoxy-D-ribosyltransferase | Phosphate + H+ + Deoxyuridine <-> Uracil + deoxyribose-1-phosphate | cytosol_0 | 2.4.2.1, 2.4.2.23, 2.4.2.3 | (kb|g.1754.peg.473) or (kb|g.1754.peg.2989) | -
UMP:pyrophosphate phosphoribosyltransferase | Uracil + PRPP -> PPi + UMP | cytosol_0 | 2.4.2.9 | (kb|g.1754.peg.259) and unknown gene | -
Uridine 5'-monophosphate phosphohydrolase | H2O + UMP -> Phosphate + H+ + Uridine | cytosol_0 | 3.1.3.5 | kb|g.1754.peg.1050 | -
ITP:uridine 5'-phosphotransferase | ITP + Uridine <-> IDP + UMP | cytosol_0 | 2.7.1.48 | (kb|g.1754.peg.2216) or (kb|g.1754.peg.1901) | -
ITP:cytidine 5'-phosphotransferase | ITP + Cytidine <-> CMP + IDP | cytosol_0 | 2.7.1.48 | (kb|g.1754.peg.957) or (kb|g.1754.peg.2098) | -
ATP:nucleoside-phosphate phosphotransferase | ATP + UMP <-> ADP + UDP | cytosol_0 | 2.7.4.14, 2.7.4.22, 2.7.4.4 | kb|g.1754.peg.34 | -
ATP:uridine 5'-phosphotransferase | ATP + Uridine <-> ADP + UMP | cytosol_0 | 2.7.1.48 | (kb|g.1754.peg.2216) or (kb|g.1754.peg.1901) | -
GTP:uridine 5'-phosphotransferase | GTP + Uridine <-> GDP + UMP | cytosol_0 | 2.7.1.48 | (kb|g.1754.peg.2216) or (kb|g.1754.peg.1901) | -
Uracil hydro-lyase (adding D-ribose 5-phosphate) | Uracil + ribose-5-phosphate -> H2O + Pseudouridine 5'-phosphate | cytosol_0 | 3.2.-.-, 4.2.1.70 | ((kb|g.1754.peg.1659) and (kb|g.1754.peg.3414)) or unknown genes and (kb|g.1754.peg.1565) and (kb|g.1754.peg.2965) and unknown gene and (kb|g.1754.peg.3365)) | -
ATP:dTMP phosphotransferase | ATP + dUMP <-> ADP + dUDP | cytosol_0 | 2.7.4.4, 2.7.4.9 | kb|g.1754.peg.34 | -
UTP:cytidine 5'-phosphotransferase | UTP + Cytidine <-> UDP + CMP | cytosol_0 | 2.7.1.48 | (kb|g.1754.peg.2216) or (kb|g.1754.peg.1901) | -
UTP:ammonia ligase(ADP-forming) | H2O + ATP + L-Glutamine + UTP -> ADP + Phosphate + L-Glutamate + CTP + 2 H+ | cytosol_0 | 6.3.4.2 | kb|g.1754.peg.835 | -
ATP:CMP phosphotransferase | ATP + dCMP <-> ADP + dCDP | cytosol_0 | 2.7.4.14, 2.7.4.25 | (kb|g.1754.peg.957) or (kb|g.1754.peg.2098) | -
(S)-Dihydroorotate:oxygen oxidoreductase | O2 + S-Dihydroorotate -> H2O2 + Orotate | cytosol_0 | 1.3.3.1, 1.3.98.1 | (kb|g.1754.peg.711) or ((kb|g.1754.peg.2902) and (kb|g.1754.peg.2499)) | -
Orotidine-5'-phosphate:pyrophosphate phosphoribosyltransferase | PRPP + Orotate -> PPi + Orotidylic acid | cytosol_0 | 2.4.2.10 | kb|g.1754.peg.3163 | -
Orotidine-5'-phosphate carboxy-lyase | H+ + Orotidylic acid -> CO2 + UMP | cytosol_0 | 4.1.1.23 | kb|g.1754.peg.2761 | -
Cytidine-5'-monophosphate phosphohydrolase | H2O + CMP -> Phosphate + H+ + Cytidine | cytosol_0 | 3.1.3.5, 3.1.3.91 | kb|g.1754.peg.1050 | -
GTP:cytidine 5'-phosphotransferase | GTP + Cytidine <-> GDP + CMP | cytosol_0 | 2.7.1.-, 2.7.1.48 | (kb|g.1754.peg.2216) or (kb|g.1754.peg.1901) | -
Cytidine aminohydrolase | H2O + H+ + Cytidine -> NH3 + Uridine | cytosol_0 | 3.5.4.5 | kb|g.1754.peg.1602 | -
ATP:cytidine 5'-phosphotransferase | ATP + Cytidine <-> ADP + CMP | cytosol_0 | 2.7.1.-, 2.7.1.213, 2.7.1.48 | (kb|g.1754.peg.2216) or (kb|g.1754.peg.1901) | -
ATP:CMP phosphotransferase | ATP + CMP <-> ADP + CDP | cytosol_0 | 2.7.4.14, 2.7.4.25 | (kb|g.1754.peg.957) or (kb|g.1754.peg.2098) | -
2',3'-Cyclic UMP 3'-nucleotidohydrolase | H2O + 2',3'-Cyclic UMP -> 3'-UMP | cytosol_0 | 3.1.4.16 | (kb|g.1754.peg.1672) or (kb|g.1754.peg.1050) | -
2'-Deoxycytidine 5'-monophosphate phosphohydrolase | H2O + dCMP -> Phosphate + H+ + Deoxycytidine | cytosol_0 | 3.1.3.-, 3.1.3.5 | kb|g.1754.peg.1050 | -
Deoxycytidine aminohydrolase | H2O + H+ + Deoxycytidine -> NH3 + Deoxyuridine | cytosol_0 | 3.5.4.14, 3.5.4.5 | kb|g.1754.peg.1602 | -
(S)-Dihydroorotate amidohydrolase | H2O + S-Dihydroorotate <-> H+ + N-Carbamoyl-L-aspartate | cytosol_0 | 3.5.2.3 | kb|g.1754.peg.935 | -
Carbon-dioxide:L-glutamine amido-ligase (ADP-forming, | H2O + 2 ATP + L-Glutamine + H2CO3 -> 2 ADP + Phosphate + L-Glutamate + H+ + Carbamoylphosphate | cytosol_0 | 6.3.5.5 | (kb|g.1754.peg.2317) and ((kb|g.1754.peg.2327) or (kb|g.1754.peg.503)) | -
Carbamoyl-phosphate:L-aspartate carbamoyltransferase | L-Aspartate + Carbamoylphosphate -> Phosphate + 2 H+ + N-Carbamoyl-L-aspartate | cytosol_0 | 2.1.3.2 | (kb|g.1754.peg.136) or (kb|g.1754.peg.593) | -
dCMP aminohydrolase | H2O + H+ + dCMP -> NH3 + dUMP | cytosol_0 | 3.5.4.12 | kb|g.1754.peg.977 | -